One subsystem of Mada106 (Talon-Jost/SynCom), a genome-scale metabolic model of an organism or community that the file does not name: 4 reactions and 1 gene.

1. Uroporphyrinogen-III carboxy-lyase, EC 4.1.1.37
   4 H+ + UroporphyrinogenIII → 4 CO2 + CoproporphyrinogenIII  (cytosol)
   Genes: gnl_DSMZ_unitig_0_quiver_consensus_1416319_1417341

2. Coproporphyrinogen:oxygen oxidoreductase(decarboxylating), EC 1.3.3.3
   2 H+ + O2 + CoproporphyrinogenIII → 2 H2O + 2 CO2 + ProtoporphyrinogenIX  (cytosol)

3. coproporphyrinogen oxidase, EC 1.3.3.3
   2 H+ + 2 O2 + CoproporphyrinogenIII → 2 CO2 + 2 H2O2 + ProtoporphyrinogenIX  (cytosol)

4. Uroporphyrinogen I carboxy-lyase, EC 4.1.1.37
   4 H+ + UroporphyrinogenI → 4 CO2 + CoproporphyrinogenI  (cytosol)
   Genes: gnl_DSMZ_unitig_0_quiver_consensus_1416319_1417341

Subsystem: heme b biosynthesis V (aerobic)